Taurine and hypotaurine metabolism in Mycoplasma crocodyli (strain ATCC 51981 / MP145)
Subsystem of Path2Models BMID000000140651, a genome-scale metabolic model of Mycoplasma crocodyli (strain ATCC 51981 / MP145). It holds 2 reactions and 4 genes.
The model assigns no subsystems; reactions are grouped by the KEGG pathway of their KEGG reaction, so a group may be only a fragment of its pathway. Arrows are two-way because the pipeline did not curate directions.

reaction | equation | compartment | EC | gene rule | PMID
acetyl-CoA:phosphate acetyltransferase | CoA + acetyl phosphate(2-) <-> acetyl-CoA(4-) + phosphate | intracellular | 2.3.1.8 | MCRO_0529 or MetaCyc_GI47_519_MONOMER | -
ATP:acetate phosphotransferase | acetyl phosphate(2-) + ADP <-> acetate + ATP | intracellular | 2.7.2.1, 2.7.2.15 | MCRO_0528 or MetaCyc_GI47_518_MONOMER | -

Genes: MCRO_0529, MetaCyc_GI47_519_MONOMER, MCRO_0528, MetaCyc_GI47_518_MONOMER